Starch and sucrose metabolism in Bacteroides fragilis HMW 610
Subsystem of AGORA2 Bacteroides fragilis HMW 610, a genome-scale metabolic model of Bacteroides fragilis HMW 610, version 2.01. It holds 32 reactions and 49 genes.

1. Alpha-Amylase, Extracellular (Strch1 -> Strch2), periplasmatic
   8 H2O + starch, structure 1 (1,6-{7[1,4-Glc], 4[1,4-Glc]}) => 8 D-glucose + starch, structure 2 (1,6-{2[1,4-Glc], [1,4-Glc]})  (periplasm)

2. Oligo-1, 6-Glucosidase (Strch2 ->Strch3), Extracellular, periplasmatic
   H2O + starch, structure 2 (1,6-{2[1,4-Glc], [1,4-Glc]}) => D-glucose + Maltose  (periplasm)

3. Alpha-Amylase, Extracellular (Glygn2 -> Glygn4), periplasmatic
   glycogen, structure 2 (glycogenin-1,6-{7[1,4-Glc], 4[1,4-Glc]}) + 8 H2O => 8 D-glucose + glycogen, structure 4 (glycogenin-1,6-{2[1,4-Glc], [1,4-Glc]})  (periplasm)

4. Oligo-1, 6-Glucosidase (Glygn4 -> Glygn5), Extracellular, periplasmatic
   glycogen, structure 4 (glycogenin-1,6-{2[1,4-Glc], [1,4-Glc]}) + H2O => D-glucose + glycogen, structure 5 (glycogenin-2[1,4-Glc])  (periplasm)

5. Glucoamylase, Extracellular (Glygn5 -> Malt), periplasmatic
   glycogen, structure 5 (glycogenin-2[1,4-Glc]) + H2O => Tyr-194 of apo-glycogenin protein (primer for glycogen synthesis) + Maltose  (periplasm)

6. Amylopectin hydrolysis, periplasmatic
   Amylopectin, 900 repeat units + 299 H2O => 300 maltotriose  (periplasm)

7. amylose hydrolysis by alpha-1,4-amylase, periplasmatic
   amylose (n=300 repeat units, alpha-1,4-glc) + 199 H2O => 100 D-glucose + 100 Maltose  (periplasm)

8. 1,4-beta-D-Glucan glucohydrolase
   Celloheptaose + H2O <=> Cellohexaose + D-glucose  (cytosol)
   Genes: WP_005810273.1 or WP_005810286.1 or HMPREF1203_RS07460 or HMPREF1203_RS07425

9. 1,4-beta-D-Glucan glucohydrolase
   Cellohexaose + H2O <=> Cellopentaose + D-glucose  (cytosol)
   Genes: WP_005810273.1 or WP_005810286.1 or HMPREF1203_RS07460 or HMPREF1203_RS07425

10. 1,4-beta-D-Glucan glucohydrolase
   Cellopentaose + H2O <=> Cellotetraose + D-glucose  (cytosol)
   Genes: WP_005810273.1 or WP_005810286.1 or HMPREF1203_RS07460 or HMPREF1203_RS07425

11. 1,4-beta-D-Glucan glucohydrolase
   Cellotetraose + H2O <=> Cellotriose + D-glucose  (cytosol)
   Genes: HMPREF1203_RS07425 or WP_005810273.1 or WP_005810286.1 or HMPREF1203_RS07460

12. Cellotriose glucohydrolase
   Cellotriose + H2O <=> cellobiose + D-glucose  (cytosol)
   Genes: WP_005810273.1 or WP_005810286.1 or HMPREF1203_RS07460 or HMPREF1203_RS07425

13. 1,4-beta-D-Glucan glucohydrolase, EC 3.2.1.21
   cellobiose + H2O => 2 D-glucose  (cytosol)
   Genes: (WP_032538146.1 or HMPREF1203_RS07435 or HMPREF1203_RS07395 or WP_005810149.1 or HMPREF1203_RS07875) or (HMPREF1203_RS11265 or WP_005808990.1) or (HMPREF1203_RS07425 or WP_005810286.1 or HMPREF1203_RS07460 or WP_005810273.1)

14. D Glucose 1 phosphate D glucose 1 phosphate 6 phosphotransferase
   2 D-Glucose 1-phosphate + H+ <=> Alpha-D-Glucose 1,6-bisphosphate + D-glucose  (cytosol)
   Genes: WP_005806707.1 or WP_032538014.1

15. beta-glucosidase (methyl-alpha-D-glucoside), EC 3.2.1.21
   H2O + alpha-Methyl-D-glucoside <=> D-glucose + methanol  (cytosol)
   Genes: HMPREF1203_RS07435 or WP_032538146.1 or HMPREF1203_RS07395 or WP_005810149.1 or HMPREF1203_RS07875

16. beta-glucosidase, EC 3.2.1.21
   H2O + beta-Methylglucoside <=> D-glucose + methanol  (cytosol)
   Genes: WP_005810149.1 or HMPREF1203_RS07395 or HMPREF1203_RS07875 or HMPREF1203_RS07435 or WP_032538146.1

17. Maltose phosphorylase, EC 2.4.1.8
   Maltose + phosphate <=> beta D-Glucose 1-phosphate + D-glucose  (cytosol)
   Genes: (HMPREF1203_RS15080 and (HMPREF1203_RS15080 or WP_005780672.1)) or WP_005780203.1

18. alpha,alpha-Trehalose:orthophosphate beta-D-glucosyltransferase, EC 2.4.1.64
   phosphate + Trehalose <=> beta D-Glucose 1-phosphate + D-glucose  (cytosol)
   Genes: (HMPREF1203_RS15080 or WP_005780672.1) and HMPREF1203_RS15080

19. Sucrose:sucrose 1F-beta-D-fructosyltransferase
   2 Sucrose <=> 1F-beta-D-Fructosylsucrose + D-glucose  (cytosol)
   Genes: WP_005808001.1 or HMPREF1203_RS14170

20. Maltodextrin glucosidase (dextrin), EC 3.2.1.20
   Dextrin + 5 H2O => 6 D-glucose  (cytosol)

21. glycogen phosphorylase
   Glycogen + phosphate => D-Glucose 1-phosphate  (cytosol)
   Genes: HMPREF1203_RS17845

22. 3 phospho D glyceroyl phosphate alpha D glucose 1 phosphate 6 phosphotransferase
   3-Phospho-D-glyceroyl phosphate + D-Glucose 1-phosphate => 3-Phospho-D-glycerate + Alpha-D-Glucose 1,6-bisphosphate  (cytosol)
   Genes: WP_005812265.1 or HMPREF1203_RS01470 or WP_005781272.1 or HMPREF1203_RS13190

23. Glucose-1-phosphate cytidylyltransferase (EC 2.7.7.33)
   CTP + D-Glucose 1-phosphate + H+ <=> CDPglucose + Diphosphate  (cytosol)
   Genes: WP_005810365.1 or WP_005806514.1 or HMPREF1203_RS07245 or HMPREF1203_RS18555

24. Maltodextrin Glucosidase (Maltotriose), EC 3.2.1.20
   H2O + maltotriose => D-glucose + Maltose  (cytosol)

25. Amylomaltase (maltotriose), EC 2.4.1.25
   Maltose + maltotriose => D-glucose + Maltotetraose  (cytosol)
   Genes: HMPREF1203_RS12765

26. Amylomaltase (maltotetraose), EC 2.4.1.25
   Maltose + Maltotetraose => D-glucose + maltopentaose  (cytosol)
   Genes: HMPREF1203_RS12765

27. Amylomaltase (maltopentaose), EC 2.4.1.25
   Maltose + maltopentaose => D-glucose + Maltohexaose  (cytosol)
   Genes: HMPREF1203_RS12765

28. Amylomaltase (maltohexaose), EC 2.4.1.25
   Maltose + Maltohexaose => D-glucose + maltoheptaose  (cytosol)
   Genes: HMPREF1203_RS12765

29. Alpha-Glucosidase, EC 3.2.1.20
   H2O + Maltose => 2 D-glucose  (cytosol)
   Genes: (WP_005809692.1 or HMPREF1203_RS05005 or WP_005811134.1 or HMPREF1203_RS06095 or HMPREF1203_RS09390 or WP_005809842.1 or WP_005807770.1) or (HMPREF1203_RS09495 or HMPREF1203_RS08790 or HMPREF1203_RS09100 or HMPREF1203_RS14820) or (WP_005812090.1 or HMPREF1203_RS01980)

30. maltose O-acetyltransferase, EC 2.3.1.79
   Acetyl-CoA + Maltose <=> Acetyl-maltose + CoA  (cytosol)
   Genes: WP_005811562.1 or HMPREF1203_RS04855 or WP_005811181.1 or WP_005775844.1 or HMPREF1203_RS18415

31. maltose trehalose isomerase, EC 5.4.99.16
   Trehalose <=> Maltose  (cytosol)
   Genes: HMPREF1203_RS12910 or WP_005781369.1

32. Alpha, Alpha-Trehalase, EC 3.2.1.28
   H2O + Trehalose => 2 D-glucose  (cytosol)
   Genes: WP_005812101.1